Pathway: Fatty acid degradation - Bibersteinia trehalosi USDA-ARS-USMARC-190
KEGG pathway btra00071
Organism: Bibersteinia trehalosi USDA-ARS-USMARC-190 (Prokaryotes > Bacteria > other Gammaproteobacteria > Bibersteinia)
Derived from the reference map by orthology, which does not show that the pathway is active here.
Class: Metabolism > Lipid metabolism

beta-Oxidation (module M00087, partly present):
1) Palmitoyl-CoA => trans-Hexadec-2-enoyl-CoA. Reaction R01279. No gene is listed for this step.
2) trans-Hexadec-2-enoyl-CoA <=> (S)-3-Hydroxyhexadecanoyl-CoA. (S)-3-Hydroxyhexadecanoyl-CoA <=> trans-Hexadec-2-enoyl-CoA + H2O (R04738, EC 4.2.1.17). Catalysed by 3-hydroxyacyl-CoA dehydrogenase / enoyl-CoA hydratase / 3-hydroxybutyryl-CoA epimerase: F544_9940.
3) (S)-3-Hydroxyhexadecanoyl-CoA <=> 3-Oxopalmitoyl-CoA. (S)-3-Hydroxyhexadecanoyl-CoA + NAD+ <=> 3-Oxopalmitoyl-CoA + NADH + H+ (R04737, EC 1.1.1.35). Catalysed by 3-hydroxyacyl-CoA dehydrogenase / enoyl-CoA hydratase / 3-hydroxybutyryl-CoA epimerase: F544_9940.
4) 3-Oxopalmitoyl-CoA <=> Tetradecanoyl-CoA + Acetyl-CoA. Tetradecanoyl-CoA + Acetyl-CoA <=> CoA + 3-Oxopalmitoyl-CoA (R03991, EC 2.3.1.16). Catalysed by acetyl-CoA acyltransferase: F544_9930.
5) Tetradecanoyl-CoA => trans-Tetradec-2-enoyl-CoA. Reaction R03990. No gene is listed for this step.
6) trans-Tetradec-2-enoyl-CoA <=> (S)-3-Hydroxytetradecanoyl-CoA. (S)-3-Hydroxytetradecanoyl-CoA <=> trans-Tetradec-2-enoyl-CoA + H2O (R04740, EC 4.2.1.17). Catalysed by 3-hydroxyacyl-CoA dehydrogenase / enoyl-CoA hydratase / 3-hydroxybutyryl-CoA epimerase: F544_9940.
7) (S)-3-Hydroxytetradecanoyl-CoA <=> 3-Oxotetradecanoyl-CoA. (S)-3-Hydroxytetradecanoyl-CoA + NAD+ <=> 3-Oxotetradecanoyl-CoA + NADH (R04739, EC 1.1.1.35). Catalysed by 3-hydroxyacyl-CoA dehydrogenase / enoyl-CoA hydratase / 3-hydroxybutyryl-CoA epimerase: F544_9940.
8) 3-Oxotetradecanoyl-CoA <=> Lauroyl-CoA + Acetyl-CoA. Lauroyl-CoA + Acetyl-CoA <=> CoA + 3-Oxotetradecanoyl-CoA (R03858, EC 2.3.1.16). Catalysed by acetyl-CoA acyltransferase: F544_9930.
9) Lauroyl-CoA => 2-trans-Dodecenoyl-CoA. Reaction R03857. No gene is listed for this step.
10) 2-trans-Dodecenoyl-CoA <=> (S)-3-Hydroxydodecanoyl-CoA. (S)-3-Hydroxydodecanoyl-CoA <=> 2-trans-Dodecenoyl-CoA + H2O (R04170, EC 4.2.1.17). Catalysed by 3-hydroxyacyl-CoA dehydrogenase / enoyl-CoA hydratase / 3-hydroxybutyryl-CoA epimerase: F544_9940.
11) (S)-3-Hydroxydodecanoyl-CoA <=> 3-Oxododecanoyl-CoA. (S)-3-Hydroxydodecanoyl-CoA + NAD+ <=> 3-Oxododecanoyl-CoA + NADH + H+ (R04741, EC 1.1.1.35). Catalysed by 3-hydroxyacyl-CoA dehydrogenase / enoyl-CoA hydratase / 3-hydroxybutyryl-CoA epimerase: F544_9940.
12) 3-Oxododecanoyl-CoA <=> Decanoyl-CoA + Acetyl-CoA. Decanoyl-CoA + Acetyl-CoA <=> CoA + 3-Oxododecanoyl-CoA (R04742, EC 2.3.1.16). Catalysed by acetyl-CoA acyltransferase: F544_9930.
13) Decanoyl-CoA => trans-Dec-2-enoyl-CoA. Reaction R04754. No gene is listed for this step.
14) trans-Dec-2-enoyl-CoA <=> (S)-Hydroxydecanoyl-CoA. (S)-Hydroxydecanoyl-CoA <=> trans-Dec-2-enoyl-CoA + H2O (R04744, EC 4.2.1.17). Catalysed by 3-hydroxyacyl-CoA dehydrogenase / enoyl-CoA hydratase / 3-hydroxybutyryl-CoA epimerase: F544_9940.
15) (S)-Hydroxydecanoyl-CoA <=> 3-Oxodecanoyl-CoA. Reaction R04743. No gene is listed for this step.
16) 3-Oxodecanoyl-CoA <=> Octanoyl-CoA + Acetyl-CoA. Octanoyl-CoA + Acetyl-CoA <=> CoA + 3-Oxodecanoyl-CoA (R03778, EC 2.3.1.16). Catalysed by acetyl-CoA acyltransferase: F544_9930.
17) Octanoyl-CoA => trans-Oct-2-enoyl-CoA. Reaction R03777. No gene is listed for this step.
18) trans-Oct-2-enoyl-CoA <=> (S)-3-Hydroxyoctanoyl-CoA. (S)-3-Hydroxyoctanoyl-CoA <=> trans-Oct-2-enoyl-CoA + H2O (R04746, EC 4.2.1.17). Catalysed by 3-hydroxyacyl-CoA dehydrogenase / enoyl-CoA hydratase / 3-hydroxybutyryl-CoA epimerase: F544_9940.
19) (S)-3-Hydroxyoctanoyl-CoA <=> 3-Oxooctanoyl-CoA. (S)-3-Hydroxyoctanoyl-CoA + NAD+ <=> 3-Oxooctanoyl-CoA + NADH + H+ (R04745, EC 1.1.1.35). Catalysed by 3-hydroxyacyl-CoA dehydrogenase / enoyl-CoA hydratase / 3-hydroxybutyryl-CoA epimerase: F544_9940.
20) 3-Oxooctanoyl-CoA <=> Hexanoyl-CoA + Acetyl-CoA. Hexanoyl-CoA + Acetyl-CoA <=> CoA + 3-Oxooctanoyl-CoA (R04747, EC 2.3.1.16). Catalysed by acetyl-CoA acyltransferase: F544_9930.
21) Hexanoyl-CoA => trans-Hex-2-enoyl-CoA. Reaction R04751. No gene is listed for this step.
22) trans-Hex-2-enoyl-CoA <=> (S)-Hydroxyhexanoyl-CoA. (S)-Hydroxyhexanoyl-CoA <=> trans-Hex-2-enoyl-CoA + H2O (R04749, EC 4.2.1.17). Catalysed by 3-hydroxyacyl-CoA dehydrogenase / enoyl-CoA hydratase / 3-hydroxybutyryl-CoA epimerase: F544_9940.
23) (S)-Hydroxyhexanoyl-CoA <=> 3-Oxohexanoyl-CoA. (S)-Hydroxyhexanoyl-CoA + NAD+ <=> 3-Oxohexanoyl-CoA + NADH + H+ (R04748, EC 1.1.1.35). Catalysed by 3-hydroxyacyl-CoA dehydrogenase / enoyl-CoA hydratase / 3-hydroxybutyryl-CoA epimerase: F544_9940.
24) 3-Oxohexanoyl-CoA <=> Butanoyl-CoA + Acetyl-CoA. Acetyl-CoA + Butanoyl-CoA <=> CoA + 3-Oxohexanoyl-CoA (R01177, EC 2.3.1.16, 2.3.1.9). Catalysed by acetyl-CoA C-acetyltransferase: F544_8950; acetyl-CoA acyltransferase: F544_9930.
25) Butanoyl-CoA => Crotonoyl-CoA. Reaction R01175. No gene is listed for this step.
26) Crotonoyl-CoA <=> (S)-3-Hydroxybutanoyl-CoA. (S)-3-Hydroxybutanoyl-CoA <=> Crotonoyl-CoA + H2O (R03026, EC 4.2.1.17). Catalysed by 3-hydroxyacyl-CoA dehydrogenase / enoyl-CoA hydratase / 3-hydroxybutyryl-CoA epimerase: F544_9940.
27) (S)-3-Hydroxybutanoyl-CoA <=> Acetoacetyl-CoA. (S)-3-Hydroxybutanoyl-CoA + NAD+ <=> Acetoacetyl-CoA + NADH + H+ (R01975, EC 1.1.1.35). Catalysed by 3-hydroxyacyl-CoA dehydrogenase / enoyl-CoA hydratase / 3-hydroxybutyryl-CoA epimerase: F544_9940.
28) Acetoacetyl-CoA <=> Acetyl-CoA. 2 Acetyl-CoA <=> CoA + Acetoacetyl-CoA (R00238, EC 2.3.1.16, 2.3.1.9). Catalysed by acetyl-CoA C-acetyltransferase: F544_8950; acetyl-CoA acyltransferase: F544_9930.

Further reactions:
* Hexadecanoic acid <=> Palmitoyl-CoA. ATP + Hexadecanoic acid + CoA <=> AMP + Palmitoyl-CoA + Diphosphate (R01280, EC 6.2.1.3). Catalysed by long-chain-fatty-acid---CoA ligase: F544_14530, F544_21750.
* (S)-3-Hydroxybutanoyl-CoA <=> (R)-3-Hydroxybutanoyl-CoA (R03276, EC 5.1.2.3). Catalysed by 3-hydroxyacyl-CoA dehydrogenase / enoyl-CoA hydratase / 3-hydroxybutyryl-CoA epimerase: F544_9940.
* Primary alcohol <=> Aldehyde. Primary alcohol + NAD+ <=> Aldehyde + NADH + H+ (R00623, EC 1.1.1.1). Catalysed by acetaldehyde dehydrogenase / alcohol dehydrogenase: F544_6380.

Modules complete in this genome:
* beta-Oxidation, acyl-CoA synthesis (M00086)
